Path2Models BMID000000142490: Ethylbenzene degradation
Organism: Escherichia coli O7:K1 str. CE10
2 reactions and 3 genes.
The model assigns no subsystems; reactions are grouped by the KEGG pathway of their KEGG reaction, so a group may be only a fragment of its pathway. Arrows are two-way because the pipeline did not curate directions.

1. R05506, EC 2.3.1.-, 2.3.1.16
   CoA + 3-oxo-3-phenylpropionyl-CoA ⇌ acetyl-CoA(4-) + benzoyl-CoA  (intracellular)
   Genes: CE10_2728

2. R05440, EC 1.14.12.-
   H(+) + NADH(2-) + ethylbenzene + dioxygen ⇌ cis-1,2-dihydro-3-ethylcatechol + NAD(+)  (intracellular)
   Genes: CE10_2972 or CE10_2974

Genes: CE10_2728, CE10_2972, CE10_2974